One subsystem of AGORA2 Enterococcus faecium EnGen0318, a genome-scale metabolic model of Enterococcus faecium EnGen0318, version 2.01: 19 reactions and 2 genes.

1. isochorismate synthase, EC 5.4.99.6
   chorismate ⇌ Isochorismate  (cytosol)
   MetaNetX MNXR3070

2. 2 succinyl 6 hydroxy 2 4 cyclohexadiene 1 carboxylate synthase, EC 4.2.99.20, 2.2.1.9
   2-Oxoglutarate + proton + Isochorismate ⇌ 2-Succinyl-6-hydroxy-2,4-cyclohexadiene-1-carboxylate + Carbon dioxide + Pyruvate  (cytosol)
   MetaNetX MNXR27537

3. O-succinylbenzoate-CoA synthase, EC 4.2.1.-
   2-Succinyl-6-hydroxy-2,4-cyclohexadiene-1-carboxylate → Water + o-Succinylbenzoate  (cytosol)
   MetaNetX MNXR4945

4. o-succinylbenzoate-CoA ligase, EC 6.2.1.26
   ATP + Coenzyme A + o-Succinylbenzoate → AMP + Diphosphate + O-Succinylbenzoyl-CoA  (cytosol)
   MetaNetX MNXR4944

5. 1,4-dihydroxy-2-naphthoyl-CoA synthase
   proton + O-Succinylbenzoyl-CoA → 1,4-Dihydroxy-2-naphthoyl-CoA + Water  (cytosol)

6. 1,4-dihydroxy-2-naphthoyl-CoA hydrolase
   1,4-Dihydroxy-2-naphthoyl-CoA + Water → Coenzyme A + 1,4-Dihydroxy-2-naphthoate + proton  (cytosol)

7. 1,4-dihydroxy-2-naphthoate octaprenyltransferase
   1,4-Dihydroxy-2-naphthoate + all-trans-Octaprenyl diphosphate → 2-Demethylmenaquinone 8 + Carbon dioxide + proton + Diphosphate  (cytosol)
   Genes: 1158648.3.1016.peg

8. S-adenosylmethione:2-demthylmenaquinone methyltransferase (menaquinone 8)
   2-Demethylmenaquinone 8 + S-Adenosyl-L-methionine ⇌ S-Adenosyl-L-homocysteine + proton + Menaquinone 8  (cytosol)
   MetaNetX MNXR68360

9. S-adenosylmethione,2-demthylmenaquinone methyltransferase (menaquinone 7)
   S-Adenosyl-L-homocysteine + Menaquinol 7 + Nicotinamide adenine dinucleotide phosphate → 2-Demethylmenaquinone 7 + S-Adenosyl-L-methionine + Nicotinamide adenine dinucleotide phosphate - reduced  (cytosol)
   MetaNetX MNXR93929

10. 1,4-dihydroxy-2-naphthoate polyprenyltransferase, EC 2.5.1.74
   2-Demethylmenaquinone 7 + Carbon dioxide + Nicotinamide adenine dinucleotide - reduced + Diphosphate → 1,4-Dihydroxy-2-naphthoate + all-trans-Heptaprenyl diphosphate + Nicotinamide adenine dinucleotide  (cytosol)
   MetaNetX MNXR79883

11. 1,4-dihydroxy-2-naphthoate octaprenyltransferase, EC 2.5.1.74
   1,4-Dihydroxy-2-naphthoate + proton + all-trans-Octaprenyl diphosphate → 2-Demethylmenaquinol 8 + Carbon dioxide + Diphosphate  (cytosol)
   MetaNetX MNXR55224

12. S-adenosylmethione:2-demthylmenaquinole methyltransferase (menaquinone 8), EC 2.1.1.163
   2-Demethylmenaquinol 8 + S-Adenosyl-L-methionine → S-Adenosyl-L-homocysteine + proton + Menaquinol 8  (cytosol)
   MetaNetX MNXR710

13. 3-Dimethylubiquinonol 3-methyltransferase, EC 2.1.1.64
   2-Octaprenyl-3-methyl-5-hydroxy-6-methoxy-1,4-benzoquinol + S-Adenosyl-L-methionine → S-Adenosyl-L-homocysteine + proton + Ubiquinol-8  (cytosol)
   MetaNetX MNXR1632

14. 2-Octaprenyl-6-methoxy-benzoquinol methylase, EC 2.1.1.201
   2-Octaprenyl-6-methoxy-1,4-benzoquinol + S-Adenosyl-L-methionine → 2-Octaprenyl-3-methyl-6-methoxy- 1,4-benzoquinol + S-Adenosyl-L-homocysteine + proton  (cytosol)
   MetaNetX MNXR69584

15. 2-Octaprenyl-3-methyl-6-methoxy-1,4-benzoquinol hydroxylase (anaerobic), EC 1.14.13.-
   2-Octaprenyl-3-methyl-6-methoxy- 1,4-benzoquinol + 2 ATP + 3 Water + Nicotinamide adenine dinucleotide → 2-Octaprenyl-3-methyl-5-hydroxy-6-methoxy-1,4-benzoquinol + 2 ADP + 3 proton + Nicotinamide adenine dinucleotide - reduced + 2 hydrogenphosphate  (cytosol)
   MetaNetX MNXR69587

16. naphthoate synthase, EC 4.1.3.36
   O-Succinylbenzoyl-CoA → Coenzyme A + 1,4-Dihydroxy-2-naphthoate  (cytosol)
   MetaNetX MNXR3857

17. 2-octaprenyl-6-methoxyphenol hydroxylase (anaerobic), EC 1.14.13.-
   2-Octaprenyl-6-methoxyphenol + 2 ATP + 3 Water + Nicotinamide adenine dinucleotide → 2-Octaprenyl-6-methoxy-1,4-benzoquinol + 2 ADP + 3 proton + Nicotinamide adenine dinucleotide - reduced + 2 hydrogenphosphate  (cytosol)

18. Octaprenyl-hydroxybenzoate decarboxylase, EC 4.1.1.-
   3-Octaprenyl-4-hydroxybenzoate + proton → 2-Octaprenylphenol + Carbon dioxide  (cytosol)
   Genes: 1158648.3.1490_6.peg
   MetaNetX MNXR3978

19. 2-Octaprenylphenol hydroxylase (anaerobic)
   2-Octaprenylphenol + 2 ATP + 3 Water + Nicotinamide adenine dinucleotide → 2-Octaprenyl-6-hydroxyphenol + 2 ADP + 3 proton + Nicotinamide adenine dinucleotide - reduced + 2 hydrogenphosphate  (cytosol)
   MetaNetX MNXR3981

Genes: 1158648.3.1016.peg, 1158648.3.1490_6.peg

Subsystem: Ubiquinone and other terpenoid-quinone biosynthesis